One subsystem of 645462.3 (emmamglass/PATHGENN), a genome-scale metabolic model of Clostridioides difficile CD196: 6 reactions and 3 genes.
The model file names no subsystems; reactions are grouped by the subsystem or pathway that their identifiers have in BiGG, VMH, KEGG or MetaCyc, so a group may be only a fragment of its pathway.
The model names genes by KEGG entries, such as cdc:CD196_2070. These are probably homologs, not this organism's own genes.

reaction | equation | compartment | EC | gene rule | PMID
(S)-Methylmalonate semialdehyde:NAD+ oxidoreductase | 3-Oxo-2-methylpropanoate + H2O + NAD <=> Methylmalonate + NADH + 2 H+ | cytosol | 1.2.1.3 | cdc:CD196_2070 | -
Isovaleryl-Coa Dehydrogenase | Isovaleryl-CoA + FAD <=> Dimethylacryloyl-CoA + FADH2 | cytosol | 1.3.8.4, 1.3.99.10, 1.3.99.3 | psyt:DSAG12_01122 | -
3-methyl-2-oxobutanoate dehydrogenase, 4-Methyl-2-oxopentanoate transforming | 4MOP + TPP + H+ <=> 3-Methyl-1-hydroxybutyl-TPP + CO2 | cytosol | 1.2.4.4 | vbs:EGM51_15505 | -
3-methyl-2-oxobutanoate dehydrogenase, 3-Methyl-2-oxopentanoate transforming | 3MOP + TPP + H+ <=> 2-Methyl-1-hydroxybutyl-TPP + CO2 | cytosol | 1.2.4.4 | vbs:EGM51_15505 | -
3-methyl-2-oxobutanoate dehydrogenase, 2-Methyl-1-hydroxypropyl-ThPP transforming | 2-Methyl-1-hydroxypropyl-TPP + Lipoamide <=> TPP + S-(2-Methylpropionyl)-dihydrolipoamide | cytosol | 1.2.4.4 | vbs:EGM51_15505 | -
3-methyl-2-oxobutanoate dehydrogenase | TPP + H+ + 3-Methyl-2-oxobutanoate <=> CO2 + 2-Methyl-1-hydroxypropyl-TPP | cytosol | 1.2.4.4 | vbs:EGM51_15505 | -

Genes: vbs:EGM51_15505, cdc:CD196_2070, psyt:DSAG12_01122

Subsystem: Valine, leucine and isoleucine degradation